Phenazine biosynthesis - Achromobacter sp. E1
KEGG pathway achm00405
Organism: Achromobacter sp. E1 (Prokaryotes > Bacteria > Betaproteobacteria > Achromobacter)
Projected from a reference pathway through KEGG orthologs, so not all of it need apply to this organism.
Only part of this genome's gene assignments is listed here.
Class: Metabolism > Biosynthesis of other secondary metabolites

Reactions:
* Chorismate => Anthranilate. Chorismate + L-Glutamine <=> Anthranilate + Pyruvate + L-Glutamate (R00986, EC 4.1.3.27). Catalysed by anthranilate synthase component I: trpE (V6V88_01715).
